GCA_023347275.1 (dienerlab/2026_strain_course): (aminomethyl)phosphonate degradation
Organism: an organism or community that the file does not name
6 reactions and 2 genes.

reaction | equation | compartment | EC | gene rule | PMID
diphosphate phosphohydrolase | H2O + PPi -> 2 Phosphate + H+ | cytosol | 3.6.1.1 | CP094468_1_2555 | -
Triphosphate phosphohydrolase | H2O + Triphosphate -> PPi + Phosphate + H+ | cytosol | 3.6.1.1 | CP094468_1_2555 | -
AMP:diphosphate phospho-D-ribosyltransferase | PRPP + Adenine -> PPi + H+ + AMP | cytosol | 2.4.2.8 | CP094468_1_1712 | -
GMP:diphosphate 5-phospho-alpha-D-ribosyltransferase | PRPP + Guanine -> PPi + H+ + GMP | cytosol | 2.4.2.22 | CP094468_1_1712 | -
1-(5'-Phosphoribosyl)-5-amino-4-imidazolecarboxamide:pyrophosphate phosphoribosyltransferase | PRPP + 5-Amino-4-imidazolecarboxyamide -> PPi + H+ + AICAR | cytosol | 2.4.2.7 | - | -
adenine phosphoribosyltransferase | PPi + H+ + AICAR <-> PRPP + C04051 | cytosol | 2.4.2.7 | - | -

Genes: CP094468_1_2555, CP094468_1_1712